One subsystem of KBase model GCF_000145235.1, a genome-scale metabolic model of Micromonospora aurantiaca ATCC 27029: 10 reactions and 14 genes.
The model file names no subsystems; reactions are grouped by the subsystem or pathway that their identifiers have in BiGG, VMH, KEGG or MetaCyc, so a group may be only a fragment of its pathway.

- NADH + O2 + H+ + Melilotate => H2O + NAD + 2,3-Dihydroxyphenylpropanoate in the cytosol. 3-(2-hydroxyphenyl)propanoate,NADH2:oxygen oxidoreductase(3-hydroxylating) (EC 1.14.13.4), encoded by MICAU_RS19230. KEGG R03369.
- ATP + CoA + PACT => PPi + AMP + 2 H+ + Phenylacetyl-CoA in the cytosol. Phenylacetate:CoA ligase (EC 6.2.1.30), encoded by MICAU_RS17490. KEGG R02539.
- L-Phenylalanine + H+ => CO2 + Phenethylamine in the cytosol. L-phenylalanine carboxy-lyase (phenylethylamine-forming) (EC 4.1.1.28, 4.1.1.53), encoded by MICAU_RS15250. KEGG R00699.
- NAD + 4 H+ + (3S)-3-Hydroxyadipyl-CoA <=> NADH + 3-Oxoadipyl-CoA in the cytosol. (S)-3-hydroxyacyl-CoA:NAD+ oxidoreductase (EC 1.1.1.157, 1.1.1.35), encoded by MICAU_RS10705 and MICAU_RS25560 and MICAU_RS01150 and MICAU_RS08090. KEGG R06941.
- Pyruvate + Acetaldehyde <=> 4-Hydroxy-2-oxovalerate in the cytosol. 4-hydroxy-2-oxopentanoate pyruvate-lyase (acetaldehyde-forming) (EC 4.1.3.39), encoded by MICAU_RS24635. KEGG R00750.
- NADH + O2 + H+ + 3-Coumaric acid => H2O + NAD + 2,3-dihydroxicinnamic acid in the cytosol. (2E)-3-(3-hydroxyphenyl)prop-2-enoate,NADH:oxygen oxidoreductase (2-hydroxylating) (EC 1.14.13.127), encoded by MICAU_RS19230. KEGG R06787.
- H2O + Oxopent-4-enoate => 4-Hydroxy-2-oxovalerate in the cytosol. 2-oxopent-4-enoate hydratase (EC 4.2.1.80), encoded by MICAU_RS24645. KEGG R02601.
- NADH + O2 + H+ + Dihydro-3-coumaric acid => H2O + NAD + 2,3-Dihydroxyphenylpropanoate in the cytosol. 3-(3-hydroxyphenyl)propanoate,NADH:oxygen oxidoreductase (2-hydroxylating) (EC 1.14.13.127), encoded by MICAU_RS19230. KEGG R06786.
- 2-Oxoglutarate + L-Phenylalanine <=> L-Glutamate + Phenylpyruvate in the cytosol. L-Phenylalanine:2-oxoglutarate aminotransferase (EC 2.6.1.1, 2.6.1.5, 2.6.1.57), encoded by MICAU_RS18460 and MICAU_RS22175 and MICAU_RS29040. KEGG R00694.
- O2 + Phenylpyruvate => CO2 + 2-Hydroxyphenylacetate in the cytosol. Phenylpyruvate:oxygen oxidoreductase (hydroxylating,decarboxylating) (EC 1.13.11.27), encoded by MICAU_RS29025 and MICAU_RS17335. KEGG R01372.

Genes: MICAU_RS19230, MICAU_RS29025, MICAU_RS17335, MICAU_RS17490, MICAU_RS15250, MICAU_RS10705, MICAU_RS25560, MICAU_RS01150, MICAU_RS08090, MICAU_RS24635, MICAU_RS24645, MICAU_RS18460, MICAU_RS22175, MICAU_RS29040

Subsystem: Phenylalanine metabolism